Exchange and demand reactions in an organism or community that the file does not name
Subsystem of GCA_002925905.1 (dienerlab/2026_strain_course), a genome-scale metabolic model of an organism or community that the file does not name. It holds 202 reactions.

Boundary reactions, extracellular space, both ways: TRHL; Phosphate; L-Glutamate; D-Glucose; Heme; Mn2+; Zn2+; L-Lysine; L-Aspartate; Sulfate; L-Arginine; L-Glutamine; Ornithine; Urea; Glycerol-3-phosphate; Choline; D-Ribose; L-Leucine; Galactose; Putrescine; L-Histidine; L-Proline; Co2+; Xylose; L-Valine; L-Threonine; Maltose; Nitrate; L-Arabinose; Ni2+; Spermidine; Thiamin; L-Isoleucine; fe3; H+; Uracil; Cytidine; Thymidine; XAN; Guanosine; L-Malate; Na+; Citrate; L-Alanine; L-Methionine; Riboflavin; L-Tyrosine; L-Serine; PAN; Inosine; Adenosine; NH3; Pyruvate; N-Acetyl-D-glucosamine; Acetate; 2-Oxoglutarate; D-Alanine; L-Asparagine; Ca2+; CELB; Cytosine; Cu2+; Fe2+; D-Fructose; Fumarate; GLUM; GLCN; Glycerol; Glycine; K+; LACT; L-Lactate; D-Mannose; Melibiose; D-Mannitol; Molybdate; Nitrite; Melitose; L-Rhamnose; Succinate; Sucrose; L-Tryptophan; L-Fucose; Cl-; D-Lactate; ddca; Myristic acid; Palmitate; ocdca; octadecenoate; Mg; S-Adenosyl-L-methionine; D-Arabinose; CoA; Nicotinamide; 4-Hydroxybenzoate; Menaquinone 7; Stachyose; H2O; CO2; O2; Acetaldehyde; Ethanol; Formaldehyde; H2S; H2; indol; Nitrous oxide; Methanol; Formate; Oxalate; Neu5Ac; Folate.

Boundary reactions, extracellular space, leaves the system: Taurine; H2S2O3; BET; Vitamin B12; Ferrichrome; L-Cysteine; L-Phenylalanine; Glycolate; Arsenite; Cd2+; chromate; GABA; D-Glucarate; L-Inositol; Amylotriose; Propionate; Puromycin; Salicin; Sorbitol; D-Serine; D-Galacturonate; Xanthosine; 2-keto-3-deoxygluconate; Allantoin; Ribitol; L-Ascorbate; Cyanate; Decanoate; tetradecenoate; hexadecenoate; Hexanoate; octanoate; D-Galactonate; H2O2; Hg2+; L-Idonate; Maltotetraose; Pb; 4-Hydroxyphenylacetate; Maltoheptaose; Maltodextrin; Benzoate; Xylitol; Itaconate; Agmatine; NADP; mql7; methymenaquinol 7; methylmenaquinone 7; Arsenate; Clavulanate; (2,1-beta-D-fructan); Deoxycholate; beta-Lactose; Lacto-N-biose; Maltotridecaose-e0; Maltooctaose-e0; Maltohexaose-e0; Maltoundecaose-e0; starch (n=27, 3xalpha1-6, 23xalpha1-4)-e0; starch (n=19, 3xalpha1-6, 15xalpha1-4)-e0; N-Acetyl-D-chondrosamine; (S)-2,3-Dihydroxypropane-1-sulfonate-e0; Cellulose-e0; Xylan-b-1-4-e0; Glycogen; 5-Methylthio-D-ribose; (R)-1,2-Propanediol; 1,2-Propanediol; HCN; DMSO; Methyl sulfide; D-Glyceraldehyde; NO; Propanal; (CH3)3NO; MTTL; Methane; CO; N2; hn; n-Butanol; Acetone; 1,3-Propanediol; Skatole; NAD; GTP.

Boundary reactions, cytosol, leaves the system: p-Cresol; Biomass.